Model Exported from COBRA Toolbox (emilpaulitz/PCM): MetaCyc:dTDP-beta-L-rhamnose biosynthesis
Organism: an organism or community that the file does not name
4 reactions and 1 gene.

1. Phosphoglucomutase (PGM_h), EC 5.4.2.2
   beta-D-glucose 6-phosphate + 0.0395638 prot_G01274 -> Glucose 1-phosphate  (chloroplast)
   Genes: ATTul_0_5G50380

2. Phosphoglucomutase (reversible) (PGM_h_REV), EC 5.4.2.2
   Glucose 1-phosphate + 0.11664 prot_G01274 -> beta-D-glucose 6-phosphate  (chloroplast)
   Genes: ATTul_0_5G50380

3. alpha-D-glucose 1,6-phosphomutase (R08639), EC 5.4.2.2
   2 H+, proton + Glucose 1-phosphate + 0.11664 prot_G01274 -> D-Glucose 6-phosphate  (chloroplast)
   Genes: ATTul_0_5G50380

4. alpha-D-glucose 1,6-phosphomutase (reversible) (R08639_REV), EC 5.4.2.2
   D-Glucose 6-phosphate + 0.0395638 prot_G01274 -> 2 H+, proton + Glucose 1-phosphate  (chloroplast)
   Genes: ATTul_0_5G50380